Urea cycle in Streptococcus parauberis KCTC 11980BP
Subsystem of AGORA2 Streptococcus parauberis KCTC 11980BP, a genome-scale metabolic model of Streptococcus parauberis KCTC 11980BP, version 2.01. It holds 4 reactions and 5 genes.

- L-Glutamate 5-semialdehyde → 1-Pyrroline-5-carboxylate + H2O + H+ in the cytosol. L-Glutamate 5-Semialdehyde Dehydratase (Spontaneous), no gene assigned.
- L-arginine + Glycine ⇌ guanidinoacetic acid + Ornithine in the cytosol. Glycine Amidinotransferase, Cytosolic (EC 2.1.4.1), encoded by RJ29_RS06280 or RJ29_RS08985.
- Carbamoyl phosphate + Ornithine ⇌ L-citrulline + H+ + phosphate in the cytosol. ornithine carbamoyltransferase (EC 2.1.3.3), encoded by 1260132.3.95_21.peg.
- H+ + Ornithine → CO2 + Putrescine in the cytosol. Ornithine Decarboxylase (EC 4.1.1.17), encoded by WP_004234791.1 or RJ29_RS03095.